Polyketide sugar unit biosynthesis in Mycobacterium paratuberculosis (strain ATCC BAA-968 / K-10)
Subsystem of Path2Models BMID000000141884, a genome-scale metabolic model of Mycobacterium paratuberculosis (strain ATCC BAA-968 / K-10). It holds 4 reactions and 6 genes.
The model assigns no subsystems; reactions are grouped by the KEGG pathway of their KEGG reaction, so a group may be only a fragment of its pathway. Arrows are two-way because the pipeline did not curate directions.

- H(+) + dTDP-4-dehydro-6-deoxy-L-mannose(2-) + NADPH ⇌ NADP(+) + dTDP-6-deoxy-beta-L-mannose in the intracellular. dTDP-6-deoxy-L-talose:NADP+ 4-oxidoreductase (EC 1.1.1.133, 1.1.1.134), encoded by MAP3380c.
- dTDP-4-dehydro-6-deoxy-L-mannose(2-) ⇌ dTDP-4-dehydro-6-deoxy-alpha-D-glucose in the intracellular. dTDP-4-dehydro-6-deoxy-D-glucose 3,5-epimerase (EC 5.1.3.13), encoded by MAP0965c or MAP4224c.
- H2O + dTDP-4-dehydro-6-deoxy-alpha-D-glucose ⇌ dTDP-alpha-D-glucose in the intracellular. dTDPglucose 4,6-hydro-lyase (EC 4.2.1.46), encoded by MAP3248 or MAP4225c.
- H(+) + diphosphate(3-) + dTDP-alpha-D-glucose ⇌ H(+) + dTTP(3-) + alpha-D-glucose 1-phosphate(2-) in the intracellular. dTTP:alpha-D-glucose-1-phosphate thymidylyltransferase (EC 2.7.7.24, 2.7.7.33), encoded by MAP3828.